Metabolic pathways - Aquarana catesbeiana (American bullfrog) (part 4 of 12)
KEGG pathway acat01100
Organism: Aquarana catesbeiana (American bullfrog) (Eukaryotes > Animals > Amphibians > Anura)
Derived from the reference map by orthology, which does not show that the pathway is active here.

Adenine ribonucleotide biosynthesis, IMP => ADP,ATP (module M00049, complete in this genome)
(3) AMP => ADP. ATP + AMP <=> 2 ADP (R00127, EC 2.7.4.3). Catalysed by adenylate kinase: AK5 (141103750), AK4 (141103805), AK1 (141108645), AK8 (141108686), AK7 (141117420), AK2 (141128195); adenylate kinase: AK6 (141135398); adenylate/nucleoside-diphosphate kinase: AK9. Alternatively: Nucleoside triphosphate + AMP <=> NDP + ADP (R00333, EC 2.7.4.10). Catalysed by nucleoside-triphosphate--adenylate kinase: AK3 (141147806).
(4) ADP <=> ATP. ATP + NDP <=> ADP + Nucleoside triphosphate (R00331, EC 2.7.4.6). Catalysed by nucleoside-diphosphate kinase: 141102588, NME7, NME6, 141148468, NME4, NME3; adenylate/nucleoside-diphosphate kinase: AK9.

Inositol phosphate metabolism, PI=> PIP2 => Ins(1,4,5)P3 => Ins(1,3,4,5)P4 (module M00130, complete in this genome)
(1) 1-Phosphatidyl-D-myo-inositol <=> 1-Phosphatidyl-1D-myo-inositol 4-phosphate. ATP + 1-Phosphatidyl-D-myo-inositol <=> ADP + 1-Phosphatidyl-1D-myo-inositol 4-phosphate (R03361, EC 2.7.1.67). Catalysed by phosphatidylinositol 4-kinase A: PI4KA (141141461); phosphatidylinositol 4-kinase type 2: PI4K2A (141105584), PI4K2B (141110828); phosphatidylinositol 4-kinase B: PI4KB (141116406).
(2) 1-Phosphatidyl-1D-myo-inositol 4-phosphate <=> 1-Phosphatidyl-D-myo-inositol 4,5-bisphosphate. ATP + 1-Phosphatidyl-1D-myo-inositol 4-phosphate <=> ADP + 1-Phosphatidyl-D-myo-inositol 4,5-bisphosphate (R03469, EC 2.7.1.68). Catalysed by 1-phosphatidylinositol-4-phosphate 5-kinase: PIP5K1C (141104680), PIP5K1A (141116415), PIP5K1B (141147509); phosphatidylinositol-4-phosphate 5-kinase-like protein 1: PIP5KL1 (141108635).
(3) 1-Phosphatidyl-D-myo-inositol 4,5-bisphosphate <=> D-myo-Inositol 1,4,5-trisphosphate. 1-Phosphatidyl-D-myo-inositol 4,5-bisphosphate + H2O <=> D-myo-Inositol 1,4,5-trisphosphate + 1,2-Diacyl-sn-glycerol (R03435, EC 3.1.4.11). Catalysed by phosphatidylinositol phospholipase C, gamma-1: PLCG1 (141113325), 141144060; phosphatidylinositol phospholipase C, delta: PLCD3 (141114191), PLCD1 (141144388), PLCD4 (141147210); phosphatidylinositol phospholipase C, beta: PLCB3 (141112486), PLCB2 (141117231), PLCB1 (141141001), PLCB4 (141141002); phosphatidylinositol phospholipase C, gamma-2: PLCG2 (141112825); phosphatidylinositol phospholipase C, epsilon: PLCE1 (141106052); phosphatidylinositol phospholipase C, zeta: PLCZ1 (141133993); phosphatidylinositol phospholipase C, eta: PLCH2 (141111052), PLCH1 (141139690).
(4) D-myo-Inositol 1,4,5-trisphosphate <=> 1D-myo-Inositol 1,3,4,5-tetrakisphosphate. ATP + D-myo-Inositol 1,4,5-trisphosphate <=> ADP + 1D-myo-Inositol 1,3,4,5-tetrakisphosphate (R03433, EC 2.7.1.127). Catalysed by 1D-myo-inositol-triphosphate 3-kinase: ITPKC (141107653), ITPKA (141116733), ITPKB (141140798).

Inositol phosphate metabolism, Ins(1,3,4,5)P4 => Ins(1,3,4)P3 => myo-inositol (module M00131, complete in this genome)
(1) 1D-myo-Inositol 1,3,4,5-tetrakisphosphate <=> 1D-myo-Inositol 1,3,4-trisphosphate. 1D-myo-Inositol 1,3,4,5-tetrakisphosphate + H2O <=> 1D-myo-Inositol 1,3,4-trisphosphate + Orthophosphate (R03430, EC 3.1.3.56). Catalysed by inositol polyphosphate 5-phosphatase INPP5A: INPP5A (141105675); inositol polyphosphate 5-phosphatase INPP5J/K: INPP5K (141128971), INPP5J (141144905).
(2) 1D-myo-Inositol 1,3,4-trisphosphate <=> D-myo-Inositol 3,4-bisphosphate. 1D-myo-Inositol 1,3,4-trisphosphate + H2O <=> D-myo-Inositol 3,4-bisphosphate + Orthophosphate (R03427, EC 3.1.3.57). Catalysed by inositol polyphosphate 1-phosphatase: INPP1 (141146708).
(3) D-myo-Inositol 3,4-bisphosphate <=> 1D-myo-Inositol 3-phosphate. D-myo-Inositol 3,4-bisphosphate + H2O <=> 1D-myo-Inositol 3-phosphate + Orthophosphate (R04372, EC 3.1.3.66). Catalysed by inositol polyphosphate-4-phosphatase: INPP4B (141111990), INPP4A (141127836).
(4) 1D-myo-Inositol 3-phosphate <=> myo-Inositol. 1D-myo-Inositol 3-phosphate + H2O <=> myo-Inositol + Orthophosphate (R01187, EC 3.1.3.25). Catalysed by myo-inositol-1(or 4)-monophosphatase: IMPA2 (141145048), IMPA1 (141145300).

C1-unit interconversion, eukaryotes (module M00141, complete in this genome)
(1) Tetrahydrofolate <=> 5,10-Methylenetetrahydrofolate. 5,10-Methylenetetrahydrofolate + Glycine + H2O <=> Tetrahydrofolate + L-Serine (R00945, EC 2.1.2.1). Catalysed by glycine hydroxymethyltransferase: SHMT2 (141127414), SHMT1 (141148715).
(2) 5,10-Methylenetetrahydrofolate <=> 5,10-Methenyltetrahydrofolate. 5,10-Methylenetetrahydrofolate + NAD+ <=> 5,10-Methenyltetrahydrofolate + NADH (R01218, EC 1.5.1.15). Catalysed by methylenetetrahydrofolate dehydrogenase(NAD+) / 5,10-methenyltetrahydrofolate cyclohydrolase: MTHFD2L (141109398).
(3) 5,10-Methenyltetrahydrofolate <=> 10-Formyltetrahydrofolate. 5,10-Methenyltetrahydrofolate + H2O <=> 10-Formyltetrahydrofolate + H+ (R01655, EC 3.5.4.9). Catalysed by methylenetetrahydrofolate dehydrogenase(NAD+) / 5,10-methenyltetrahydrofolate cyclohydrolase: MTHFD2L.
(4) 10-Formyltetrahydrofolate <=> Tetrahydrofolate. Tetrahydrofolate + Formate + ATP <=> ADP + Orthophosphate + 10-Formyltetrahydrofolate (R00943, EC 6.3.4.3). Catalysed by monofunctional C1-tetrahydrofolate synthase, mitochondrial: MTHFD1L (141140507).

Glycosaminoglycan biosynthesis, linkage tetrasaccharide (module M00057, complete in this genome)
(1) [Protein]-L-serine <=> (Xyl)1 (Ser)1. UDP-D-xylose + [Protein]-L-serine <=> UDP + G00154 (R05925, EC 2.4.2.26). Catalysed by protein xylosyltransferase: XYLT1 (141101793), XYLT2 (141113513).
(2) (Xyl)1 (Ser)1 <=> (Gal)1 (Xyl)1 (Ser)1. UDP-D-galactose + G00154 <=> UDP + G00155 (R05926, EC 2.4.1.133). Catalysed by xylosylprotein 4-beta-galactosyltransferase: B4GALT7 (141132241).
(3) (Gal)1 (Xyl)1 (Ser)1 <=> (Gal)2 (Xyl)1 (Ser)1. UDP-D-galactose + G00155 <=> UDP + G00156 (R05927, EC 2.4.1.134). Catalysed by galactosylxylosylprotein 3-beta-galactosyltransferase: B3GALT6 (141111034).
(4) (Gal)2 (Xyl)1 (Ser)1 <=> (Gal)2 (GlcA)1 (Xyl)1 (Ser)1. UDP-D-glucuronate + G00156 <=> UDP + G00157 (R05928, EC 2.4.1.135). Catalysed by galactosylgalactosylxylosylprotein 3-beta-glucuronosyltransferase 3: B3GAT3 (141112443).

Catecholamine biosynthesis, tyrosine => dopamine => noradrenaline => adrenaline (module M00042, complete in this genome)
(1) L-Tyrosine <=> 3,4-Dihydroxy-L-phenylalanine. Tetrahydrobiopterin + L-Tyrosine + Oxygen <=> 3,4-Dihydroxy-L-phenylalanine + Dihydrobiopterin + H2O (R01815, EC 1.14.16.2). Catalysed by tyrosine 3-monooxygenase: TH (141112174), 141134536.
(2) 3,4-Dihydroxy-L-phenylalanine <=> Dopamine. 3,4-Dihydroxy-L-phenylalanine <=> Dopamine + CO2 (R02080, EC 4.1.1.28). Catalysed by aromatic-L-amino-acid/L-tryptophan decarboxylase: DDC (141144679).
(3) Dopamine <=> L-Noradrenaline. Dopamine + 2 Ascorbate + Oxygen <=> L-Noradrenaline + 2 Monodehydroascorbate + H2O (R02535, EC 1.14.17.1). Catalysed by dopamine beta-monooxygenase: DBH (141108247).
(4) L-Noradrenaline <=> L-Adrenaline. S-Adenosyl-L-methionine + L-Noradrenaline <=> S-Adenosyl-L-homocysteine + L-Adrenaline (R02533, EC 2.1.1.28). Catalysed by phenylethanolamine N-methyltransferase: PNMT (141113863).

Histidine degradation, histidine => N-formiminoglutamate => glutamate (module M00045, complete in this genome)
(1) L-Histidine <=> Urocanate. L-Histidine <=> Urocanate + Ammonia (R01168, EC 4.3.1.3). Catalysed by histidine ammonia-lyase: HAL (141132104).
(2) Urocanate <=> 4-Imidazolone-5-propanoate. 4-Imidazolone-5-propanoate <=> Urocanate + H2O (R02914, EC 4.2.1.49). Catalysed by urocanate hydratase: UROC1 (141102785).
(3) 4-Imidazolone-5-propanoate <=> N-Formimino-L-glutamate. 4-Imidazolone-5-propanoate + H2O <=> N-Formimino-L-glutamate (R02288, EC 3.5.2.7). Catalysed by imidazolonepropionase: AMDHD1 (141132105).
(4) N-Formimino-L-glutamate <=> N-Formyl-L-glutamate. Reaction R02286. No gene is listed for this step.
(5) N-Formyl-L-glutamate <=> L-Glutamate. Reaction R00525. No gene is listed for this step.
* Alternative to steps 4-5: N-Formimino-L-glutamate <=> L-Glutamate. 5-Formiminotetrahydrofolate + L-Glutamate <=> Tetrahydrofolate + N-Formimino-L-glutamate (R02287, EC 2.1.2.5). Catalysed by glutamate formiminotransferase / formiminotetrahydrofolate cyclodeaminase: FTCD (141146912).

Glycine cleavage system (module M00621, complete in this genome)
(1) Glycine + Lipoylprotein <=> [Protein]-S8-aminomethyldihydrolipoyllysine + CO2 (R03425, EC 1.4.4.2). Catalysed by glycine cleavage system P protein (glycine dehydrogenase): GLDC (141148043).
(2) [Protein]-S8-aminomethyldihydrolipoyllysine + Tetrahydrofolate <=> Dihydrolipoylprotein + 5,10-Methylenetetrahydrofolate + Ammonia (R04125, EC 2.1.2.10). Catalysed by glycine cleavage system T protein (aminomethyltransferase): AMT (141102736).
(3) Dihydrolipoylprotein <=> Lipoylprotein. Dihydrolipoylprotein + NAD+ <=> Lipoylprotein + NADH + H+ (R03815, EC 1.8.1.4). Catalysed by dihydrolipoyl dehydrogenase: DLD.
(4) From the substrate of step 2: Glycine + Tetrahydrofolate <=> Ammonia + 5,10-Methylenetetrahydrofolate. Glycine + Tetrahydrofolate + NAD+ <=> 5,10-Methylenetetrahydrofolate + Ammonia + CO2 + NADH + H+ (R01221, EC 1.4.1.27). Catalysed by glycine cleavage system P protein (glycine dehydrogenase): GLDC; dihydrolipoyl dehydrogenase: DLD; glycine cleavage system T protein (aminomethyltransferase): AMT; glycine cleavage system H protein: GCSH (141112573).

Galactose degradation, Leloir pathway, galactose => alpha-D-glucose-1P (module M00632, complete in this genome)
(1) D-Galactose <=> alpha-D-Galactose (R10619, EC 5.1.3.3). Catalysed by aldose 1-epimerase: GALM (141140464).
(2) alpha-D-Galactose <=> alpha-D-Galactose 1-phosphate. ATP + alpha-D-Galactose <=> ADP + alpha-D-Galactose 1-phosphate (R01092, EC 2.7.1.6). Catalysed by galactokinase: GALK1 (141114453).
(3) alpha-D-Galactose 1-phosphate + UDP-glucose <=> UDP-alpha-D-galactose + D-Glucose 1-phosphate. UDP-glucose + alpha-D-Galactose 1-phosphate <=> D-Glucose 1-phosphate + UDP-alpha-D-galactose (R00955, EC 2.7.7.12). Catalysed by UDPglucose--hexose-1-phosphate uridylyltransferase: GALT (141121898).
(4) UDP-alpha-D-galactose <=> UDP-glucose. UDP-glucose <=> UDP-alpha-D-galactose (R00291, EC 5.1.3.2). Catalysed by UDP-glucose 4-epimerase: GALE (141128184).

Sulfoglycolipids biosynthesis, ceramide/1-alkyl-2-acylglycerol => sulfatide/seminolipid (module M00067, complete in this genome)
(1) N-Acylsphingosine <=> Galactosylceramide. UDP-alpha-D-galactose + N-Acylsphingosine <=> UDP + Galactosylceramide (R01500, EC 2.4.1.47). Catalysed by ceramide galactosyltransferase: UGT8 (141111109).
(2) Galactosylceramide <=> Sulfatide. 3'-Phosphoadenylyl sulfate + Galactosylceramide <=> Adenosine 3',5'-bisphosphate + Sulfatide (R04017, EC 2.8.2.11). Catalysed by galactosylceramide sulfotransferase: GAL3ST1 (141144865).
(3) New starting compound: 1-Alkyl-2-acylglycerol <=> Galactosyl-1-alkyl-2-acylglycerol. 1-Alkyl-2-acylglycerol + UDP-alpha-D-galactose <=> Galactosyl-1-alkyl-2-acylglycerol + UDP (R10804, EC 2.4.1.47). Catalysed by ceramide galactosyltransferase: UGT8.
(4) Galactosyl-1-alkyl-2-acylglycerol <=> Seminolipid. 3'-Phosphoadenylyl sulfate + Galactosyl-1-alkyl-2-acylglycerol <=> Adenosine 3',5'-bisphosphate + Seminolipid (R10805, EC 2.8.2.11). Catalysed by galactosylceramide sulfotransferase: GAL3ST1.

Dermatan sulfate degradation (module M00076, complete in this genome)
(1) Dermatan sulfate <=> (GalNAc)2 (GlcA)1 (LIdoA)1 (S)3. Reaction R07820. No gene is listed for this step.
(2) (GalNAc)2 (GlcA)1 (LIdoA)1 (S)3 <=> (GalNAc)2 (GlcA)1 (LIdoA)1 (S)2. G13041 + H2O <=> G13042 + Sulfate (R07821, EC 3.1.6.13). Catalysed by iduronate 2-sulfatase: IDS.
(3) (GalNAc)2 (GlcA)1 (LIdoA)1 (S)2 <=> (GalNAc)2 (GlcA)1 (S)2. G13042 + H2O <=> G12336 + L-Iduronic acid (R07822, EC 3.2.1.76). Catalysed by L-iduronidase: IDUA.
(4) (GalNAc)2 (GlcA)1 (S)2 <=> (GalNAc)2 (GlcA)1 (S)1. G12336 + H2O <=> G13043 + Sulfate (R07823, EC 3.1.6.12). Catalysed by arylsulfatase B: ARSB (141134223).
(5) (GalNAc)2 (GlcA)1 (S)1 <=> DWA-2. G13043 + H2O <=> DWA-2 + N-Acetylgalactosamine (R07824, EC 3.2.1.35). Catalysed by hyaluronoglucosaminidase: 141102529, 141102530, 141102532, 141102711, 141102712, 141102713, 141102714, 141131935.

Fatty acid biosynthesis, initiation (module M00082, complete in this genome)
(1) Acetyl-CoA <=> Malonyl-CoA. ATP + Acetyl-CoA + HCO3- <=> ADP + Orthophosphate + Malonyl-CoA (R00742, EC 6.4.1.2). Catalysed by acetyl-CoA carboxylase / biotin carboxylase 2: ACACB (141144294); acetyl-CoA carboxylase / biotin carboxylase 1: ACACA (141128647).
(2) Malonyl-CoA <=> Malonyl-[acyl-carrier protein]. Malonyl-CoA + Acyl-carrier protein <=> CoA + Malonyl-[acyl-carrier protein] (R01626, EC 2.3.1.39, 2.3.1.85). Catalysed by [acyl-carrier-protein] S-malonyltransferase: MCAT (141132943); fatty acid synthase, animal type: FASN.
(3) From the substrate of step 1: Acetyl-CoA <=> Acetyl-[acyl-carrier protein]. Acetyl-CoA + Acyl-carrier protein <=> CoA + Acetyl-[acyl-carrier protein] (R01624, EC 2.3.1.85). Catalysed by fatty acid synthase, animal type: FASN.
(4) Acetyl-[acyl-carrier protein] + Malonyl-[acyl-carrier protein] <=> Acetoacetyl-[acp]. Reaction R04355 (FASN, OXSM), as in step 1 of module M00083.

Triacylglycerol biosynthesis (module M00089, complete in this genome)
(1) sn-Glycerol 3-phosphate <=> 1-Acyl-sn-glycerol 3-phosphate. sn-Glycerol 3-phosphate + Acyl-CoA <=> 1-Acyl-sn-glycerol 3-phosphate + CoA (R00851, EC 2.3.1.15). Catalysed by glycerol-3-phosphate O-acyltransferase 1/2: GPAM (141105777), GPAT2 (141134006).
(2) 1-Acyl-sn-glycerol 3-phosphate <=> Phosphatidate. Phosphatidate + CoA <=> 1-Acyl-sn-glycerol 3-phosphate + Acyl-CoA (R02241, EC 2.3.1.51). Catalysed by lysophosphatidate acyltransferase: AGPAT1 (141107562), AGPAT2 (141108227); lysophospholipid acyltransferase 1/2: 141128744, MBOAT2 (141139379), MBOAT1 (141144968); lysophosphatidic acid acyltransferase / lysophosphatidylinositol acyltransferase: AGPAT4 (141140372); lysophosphatidiate acyltransferase: AGPAT5 (141139978).
(3) Phosphatidate <=> 1,2-Diacyl-sn-glycerol. Phosphatidate + H2O <=> 1,2-Diacyl-sn-glycerol + Orthophosphate (R02239, EC 3.1.3.4). Catalysed by phospholipid phosphatase: PLPP3 (141103849), PLPP2 (141103905), PLPP1 (141133417), 141133438; phosphatidate phosphatase LPIN: 141113431, LPIN1 (141139349), LPIN2 (141145086).
(4) 1,2-Diacyl-sn-glycerol <=> Triacylglycerol. Triacylglycerol + CoA <=> 1,2-Diacyl-sn-glycerol + Acyl-CoA (R02251, EC 2.3.1.20). Catalysed by diacylglycerol O-acyltransferase 2: 141108821, DGAT2 (141126530), MOGAT3 (141133470), 141139636.

Proline metabolism (module M00972, complete in this genome)
(1) L-Ornithine <=> L-Glutamate 5-semialdehyde. L-Ornithine + 2-Oxoglutarate <=> L-Glutamate 5-semialdehyde + L-Glutamate (R00667, EC 2.6.1.13). Catalysed by ornithine--oxo-acid transaminase: OAT (141105667).
(2) L-Glutamate 5-semialdehyde <=> (S)-1-Pyrroline-5-carboxylate. L-Glutamate 5-semialdehyde <=> (S)-1-Pyrroline-5-carboxylate + H2O (R03314). Non-enzymatic.
(3) (S)-1-Pyrroline-5-carboxylate <=> L-Proline. L-Proline + NAD+ <=> (S)-1-Pyrroline-5-carboxylate + NADH + H+ (R01248, EC 1.5.1.2). Catalysed by pyrroline-5-carboxylate reductase: PYCR1 (141113542), PYCR3 (141144100). Alternatively: L-Proline + NADP+ <=> (S)-1-Pyrroline-5-carboxylate + NADPH + H+ (R01251, EC 1.5.1.2). Catalysed by pyrroline-5-carboxylate reductase: PYCR1, PYCR3.
(4) L-Proline <=> (S)-1-Pyrroline-5-carboxylate. L-Proline + Quinone <=> (S)-1-Pyrroline-5-carboxylate + Hydroquinone (R01253, EC 1.5.5.2). Catalysed by proline dehydrogenase: PRODH (141143468).

GPI-anchor remodeling (module M00983, complete in this genome)
(1) C22970 <=> C22971. C22970 + H2O <=> C22971 + Hexadecanoic acid (R13398, EC 3.-.-.-). Catalysed by GPI inositol-deacylase: PGAP1 (141146685).
(2) C22971 <=> C22963. C22971 + H2O <=> C22963 + Ethanolamine phosphate (R13399, EC 3.1.-.-). Catalysed by ethanolamine phosphate phosphodiesterase: MPPE1 (141145050).
(3) C22963 <=> C22964. C22963 + H2O <=> C22964 + Unsaturated fatty acid (R13394, EC 3.1.1.-). Catalysed by post-GPI attachment to proteins factor 3: PGAP3 (141114428).
(4) C22964 <=> C22965. C22964 + Stearoyl-CoA <=> C22965 + CoA (R13396, EC 2.3.1.-). Catalysed by post-GPI attachment to proteins factor 2: PGAP2 (141126624).

Serine biosynthesis, glycerate-3P => serine (module M00020, complete in this genome)
(1) 3-Phospho-D-glycerate <=> 3-Phosphonooxypyruvate. 3-Phospho-D-glycerate + NAD+ <=> 3-Phosphonooxypyruvate + NADH + H+ (R01513, EC 1.1.1.95). Catalysed by D-3-phosphoglycerate dehydrogenase / 2-oxoglutarate reductase: PHGDH (141148138).
(2) 3-Phosphonooxypyruvate <=> O-Phospho-L-serine. O-Phospho-L-serine + 2-Oxoglutarate <=> 3-Phosphonooxypyruvate + L-Glutamate (R04173, EC 2.6.1.52). Catalysed by phosphoserine aminotransferase: PSAT1 (141146969).
(3) O-Phospho-L-serine <=> L-Serine. O-Phospho-L-serine + H2O <=> L-Serine + Orthophosphate (R00582, EC 3.1.3.3). Catalysed by phosphoserine phosphatase: PSPH (141128033).

GABA (gamma-Aminobutyrate) shunt (module M00027, complete in this genome)
(1) L-Glutamate <=> 4-Aminobutanoate. L-Glutamate <=> 4-Aminobutanoate + CO2 (R00261, EC 4.1.1.15). Catalysed by glutamate decarboxylase: GAD2 (141144280), 141147006.
(2) 4-Aminobutanoate <=> Succinate semialdehyde. 4-Aminobutanoate + 2-Oxoglutarate <=> Succinate semialdehyde + L-Glutamate (R01648, EC 2.6.1.19). Catalysed by 4-aminobutyrate aminotransferase / (S)-3-amino-2-methylpropionate transaminase: ABAT (141146609).
(3) Succinate semialdehyde <=> Succinate. Succinate semialdehyde + NAD+ + H2O <=> Succinate + NADH + H+ (R00713, EC 1.2.1.24). Catalysed by succinate-semialdehyde dehydrogenase: ALDH5A1 (141144980).

C10-C20 isoprenoid biosynthesis, non-plant eukaryotes (module M00367, complete in this genome)
(1) Dimethylallyl diphosphate + Isopentenyl diphosphate <=> Geranyl diphosphate. Dimethylallyl diphosphate + Isopentenyl diphosphate <=> Diphosphate + Geranyl diphosphate (R01658, EC 2.5.1.1). Catalysed by farnesyl diphosphate synthase: FDPS (141116475); geranylgeranyl diphosphate synthase, type III: GGPS1 (141140421).
(2) Geranyl diphosphate + Isopentenyl diphosphate <=> trans,trans-Farnesyl diphosphate. Geranyl diphosphate + Isopentenyl diphosphate <=> Diphosphate + trans,trans-Farnesyl diphosphate (R02003, EC 2.5.1.10). Catalysed by farnesyl diphosphate synthase: FDPS; geranylgeranyl diphosphate synthase, type III: GGPS1.
(3) trans,trans-Farnesyl diphosphate + Isopentenyl diphosphate <=> Geranylgeranyl diphosphate. trans,trans-Farnesyl diphosphate + Isopentenyl diphosphate <=> Diphosphate + Geranylgeranyl diphosphate (R02061, EC 2.5.1.29). Catalysed by geranylgeranyl diphosphate synthase, type III: GGPS1.

Inositol phosphate metabolism, Ins(1,3,4)P3 => phytate (module M00132, complete in this genome)
(1) 1D-myo-Inositol 1,3,4-trisphosphate <=> 1D-myo-Inositol 1,3,4,6-tetrakisphosphate. ATP + 1D-myo-Inositol 1,3,4-trisphosphate <=> ADP + 1D-myo-Inositol 1,3,4,6-tetrakisphosphate (R03429, EC 2.7.1.159). Catalysed by inositol-1,3,4-trisphosphate 5/6-kinase / inositol-tetrakisphosphate 1-kinase: 141107786, ITPK1 (141117087).
(2) 1D-myo-Inositol 1,3,4,6-tetrakisphosphate <=> 1D-myo-Inositol 1,3,4,5,6-pentakisphosphate. ATP + 1D-myo-Inositol 1,3,4,6-tetrakisphosphate <=> ADP + 1D-myo-Inositol 1,3,4,5,6-pentakisphosphate (R03478, EC 2.7.1.140). Catalysed by inositol-polyphosphate multikinase: IPMK (141106008).
(3) 1D-myo-Inositol 1,3,4,5,6-pentakisphosphate <=> Phytic acid. Phytic acid + ADP <=> 1D-myo-Inositol 1,3,4,5,6-pentakisphosphate + ATP (R05202, EC 2.7.1.158). Catalysed by inositol-pentakisphosphate 2-kinase: IPPK (141103269).

Glycosaminoglycan biosynthesis, chondroitin sulfate backbone (module M00058, complete in this genome)
(1) (Gal)2 (GlcA)1 (Xyl)1 (Ser)1 <=> (Gal)2 (GalNAc)1 (GlcA)1 (Xyl)1 (Ser)1. UDP-N-acetyl-D-galactosamine + G00157 <=> UDP + G00158 (R05929, EC 2.4.1.174). Catalysed by chondroitin sulfate N-acetylgalactosaminyltransferase 1/2: CSGALNACT2 (141106235), CSGALNACT1 (141107433).
(2) (Gal)2 (GalNAc)1 (GlcA)1 (Xyl)1 (Ser)1 <=> (Gal)2 (GalNAc)1 (GlcA)2 (Xyl)1 (Ser)1. UDP-D-glucuronate + G00158 <=> UDP + G00159 (R05931, EC 2.4.1.226). Catalysed by chondroitin polymerizing factor: CHPF (141147144); chondroitin polymerizing factor 2: 141145722; chondroitin sulfate synthase: CHSY1 (141131260), CHSY3 (141139202).
(3) (Gal)2 (GalNAc)1 (GlcA)2 (Xyl)1 (Ser)1 <=> (Gal)2 (GalNAc)2 (GlcA)2 (Xyl)1 (Ser)1. UDP-N-acetyl-D-galactosamine + G00159 <=> UDP + G00160 (R05932, EC 2.4.1.175). Catalysed by chondroitin polymerizing factor: CHPF; chondroitin sulfate synthase: CHSY1, CHSY3.

Melatonin biosynthesis, animals, tryptophan => serotonin => melatonin (module M00037, complete in this genome)
(1) L-Tryptophan <=> 5-Hydroxy-L-tryptophan. Tetrahydrobiopterin + L-Tryptophan + Oxygen <=> 5-Hydroxy-L-tryptophan + Dihydrobiopterin + H2O (R01814, EC 1.14.16.4). Catalysed by tryptophan 5-monooxygenase: TPH1 (141111897), TPH2 (141132054).
(2) 5-Hydroxy-L-tryptophan <=> Serotonin. 5-Hydroxy-L-tryptophan <=> Serotonin + CO2 (R02701, EC 4.1.1.28). Catalysed by aromatic-L-amino-acid/L-tryptophan decarboxylase: DDC.
(3) Serotonin <=> N-Acetylserotonin. Acetyl-CoA + Serotonin <=> CoA + N-Acetylserotonin (R02911, EC 2.3.1.87). Catalysed by arylalkylamine N-acetyltransferase: AANAT (141113220).
(4) N-Acetylserotonin <=> Melatonin. Reaction R03130. No gene is listed for this step.

Creatine pathway (module M00047, complete in this genome)
(1) L-Arginine <=> Guanidinoacetate. L-Arginine + Glycine <=> L-Ornithine + Guanidinoacetate (R00565, EC 2.1.4.1). Catalysed by glycine amidinotransferase: GATM (141131390).
(2) Guanidinoacetate <=> Creatine. S-Adenosyl-L-methionine + Guanidinoacetate <=> S-Adenosyl-L-homocysteine + Creatine (R01883, EC 2.1.1.2). Catalysed by guanidinoacetate N-methyltransferase: GAMT (141106136).
(3) Creatine <=> Phosphocreatine. ATP + Creatine <=> ADP + Phosphocreatine (R01881, EC 2.7.3.2). Catalysed by creatine kinase: CKB (141117032), CKMT1A (141131368); creatine kinase M-type: CKM (141107373).
(4) Phosphocreatine <=> Creatinine. Phosphocreatine <=> Creatinine + Orthophosphate (R07420). Non-enzymatic.

Proline biosynthesis, glutamate => proline (module M00015, complete in this genome)
(1) L-Glutamate <=> L-Glutamyl 5-phosphate. ATP + L-Glutamate <=> ADP + L-Glutamyl 5-phosphate (R00239, EC 2.7.2.11). Catalysed by delta-1-pyrroline-5-carboxylate synthetase: ALDH18A1 (141105706).
(2) L-Glutamyl 5-phosphate <=> L-Glutamate 5-semialdehyde. L-Glutamate 5-semialdehyde + Orthophosphate + NADP+ <=> L-Glutamyl 5-phosphate + NADPH + H+ (R03313, EC 1.2.1.41). Catalysed by delta-1-pyrroline-5-carboxylate synthetase: ALDH18A1.
(3) L-Glutamate 5-semialdehyde <=> (S)-1-Pyrroline-5-carboxylate. L-Glutamate 5-semialdehyde <=> (S)-1-Pyrroline-5-carboxylate + H2O (R03314). Non-enzymatic.
(4) (S)-1-Pyrroline-5-carboxylate <=> L-Proline. Reaction R01251 (PYCR1, PYCR3), as in step 3 of module M00972.

Acylglycerol degradation (module M00098, complete in this genome)
(1) Triacylglycerol <=> 1,2-Diacyl-sn-glycerol. Triacylglycerol + H2O <=> 1,2-Diacyl-sn-glycerol + Fatty acid (R02250, EC 3.1.1.3). Catalysed by patatin-like phospholipase domain-containing protein 3: 141132936; pancreatic lipase-related protein 1: 141105741; pancreatic lipase-related protein 2: 141105735; patatin-like phospholipase domain-containing protein 2: PNPLA2 (141112218); hepatic triacylglycerol lipase: LIPC (141131486); endothelial lipase: LIPG (141131857).
(2) 1,2-Diacyl-sn-glycerol <=> 1-Acylglycerol. 1,2-Diacyl-sn-glycerol + H2O <=> 1-Acylglycerol + Fatty acid (R02687, EC 3.1.1.3). Catalysed by patatin-like phospholipase domain-containing protein 3: 141132936; pancreatic lipase-related protein 1: 141105741; pancreatic lipase-related protein 2: 141105735; patatin-like phospholipase domain-containing protein 2: PNPLA2; hepatic triacylglycerol lipase: LIPC; endothelial lipase: LIPG.
(3) 1-Acylglycerol <=> Glycerol. 1-Acylglycerol + H2O <=> Glycerol + Fatty acid (R01351, EC 3.1.1.23). Catalysed by acylglycerol lipase: MGLL (141102874); abhydrolase domain-containing protein 16A: ABHD16A (141107908).

Propanoyl-CoA metabolism, propanoyl-CoA => succinyl-CoA (module M00741, complete in this genome)
(1) Propanoyl-CoA <=> (S)-Methylmalonyl-CoA. ATP + Propanoyl-CoA + HCO3- <=> ADP + Orthophosphate + (S)-Methylmalonyl-CoA (R01859, EC 6.4.1.3). Catalysed by propionyl-CoA carboxylase alpha subunit: PCCA (141127701); propionyl-CoA carboxylase beta subunit: PCCB (141139421).
(2) (S)-Methylmalonyl-CoA <=> (R)-Methylmalonyl-CoA. (R)-Methylmalonyl-CoA <=> (S)-Methylmalonyl-CoA (R02765, EC 5.1.99.1). Catalysed by methylmalonyl-CoA/ethylmalonyl-CoA epimerase: MCEE (141131508).
(3) (R)-Methylmalonyl-CoA <=> Succinyl-CoA (R00833, EC 5.4.99.2). Catalysed by methylmalonyl-CoA mutase: MMUT (141139278).

Betaine biosynthesis, choline => betaine (module M00555, complete in this genome)
(1) Choline <=> Betaine aldehyde. Choline + Acceptor <=> Betaine aldehyde + Reduced acceptor (R01025, EC 1.1.99.1). Catalysed by choline dehydrogenase: CHDH (141103085).
(2) Betaine aldehyde <=> Betaine. Betaine aldehyde + NAD+ + H2O <=> Betaine + NADH + 2 H+ (R02565, EC 1.2.1.8). Catalysed by aldehyde dehydrogenase family 7 member A1: ALDH7A1. Alternatively: Betaine aldehyde + NADP+ + H2O <=> Betaine + NADPH + 2 H+ (R02566, EC 1.2.1.8). Catalysed by aldehyde dehydrogenase family 7 member A1: ALDH7A1.

Glycosphingolipid biosynthesis, ganglio series, LacCer => GT3 (module M00069, complete in this genome)
(1) Lactosylceramide <=> GM3. CMP-N-acetylneuraminate + Lactosylceramide <=> CMP + GM3 (R05937, EC 2.4.3.9). Catalysed by lactosylceramide alpha-2,3-sialyltransferase (sialyltransferase 9): ST3GAL5 (141119104).
(2) GM3 <=> GD3. CMP-N-acetylneuraminate + GM3 <=> CMP + GD3 (R05940, EC 2.4.3.8). Catalysed by alpha-N-acetylneuraminate alpha-2,8-sialyltransferase (sialyltransferase 8A): ST8SIA1 (141132701).
(3) GD3 <=> GT3. CMP-N-acetylneuraminate + GD3 <=> CMP + GT3 (R05947, EC 2.4.3.8). Catalysed by alpha-N-acetyl-neuraminate alpha-2,8-sialyltransferase (sialyltransferase 8E): ST8SIA5 (141131569); alpha-N-acetylneuraminate alpha-2,8-sialyltransferase (sialyltransferase 8A): ST8SIA1.

Phosphatidylcholine (PC) biosynthesis, choline => PC (module M00090, complete in this genome)
(1) Choline <=> Choline phosphate. ATP + Choline <=> ADP + Choline phosphate (R01021, EC 2.7.1.32). Catalysed by choline/ethanolamine kinase: CHKA (141112431), CHKB (141131679).
(2) Choline phosphate <=> CDP-choline. CTP + Choline phosphate <=> Diphosphate + CDP-choline (R01890, EC 2.7.7.15). Catalysed by choline-phosphate cytidylyltransferase: PCYT1B (141128858), PCYT1A (141139887).
(3) CDP-choline <=> Phosphatidylcholine. CDP-choline + 1,2-Diacyl-sn-glycerol <=> CMP + Phosphatidylcholine (R01321, EC 2.7.8.2). Catalysed by diacylglycerol cholinephosphotransferase: CHPT1 (141132207); choline/ethanolamine phosphotransferase: CEPT1 (141128595).

Phosphatidylcholine (PC) biosynthesis, PE => PC (module M00091, complete in this genome)
(1) Phosphatidylethanolamine <=> Phosphatidyl-N-methylethanolamine. S-Adenosyl-L-methionine + Phosphatidylethanolamine <=> S-Adenosyl-L-homocysteine + Phosphatidyl-N-methylethanolamine (R02056, EC 2.1.1.17). Catalysed by phosphatidylethanolamine/phosphatidyl-N-methylethanolamine N-methyltransferase: PEMT (141148671).
(2) Phosphatidyl-N-methylethanolamine <=> Phosphatidyl-N-dimethylethanolamine. S-Adenosyl-L-methionine + Phosphatidyl-N-methylethanolamine <=> S-Adenosyl-L-homocysteine + Phosphatidyl-N-dimethylethanolamine (R03424, EC 2.1.1.71). Catalysed by phosphatidylethanolamine/phosphatidyl-N-methylethanolamine N-methyltransferase: PEMT.
(3) Phosphatidyl-N-dimethylethanolamine <=> Phosphatidylcholine. S-Adenosyl-L-methionine + Phosphatidyl-N-dimethylethanolamine <=> S-Adenosyl-L-homocysteine + Phosphatidylcholine (R01320, EC 2.1.1.71). Catalysed by phosphatidylethanolamine/phosphatidyl-N-methylethanolamine N-methyltransferase: PEMT.

Phosphatidylethanolamine (PE) biosynthesis, ethanolamine => PE (module M00092, complete in this genome)
(1) Ethanolamine <=> Ethanolamine phosphate. ATP + Ethanolamine <=> ADP + Ethanolamine phosphate (R01468, EC 2.7.1.82). Catalysed by ethanolamine kinase: ETNK1 (141132705); choline/ethanolamine kinase: CHKA, CHKB.
(2) Ethanolamine phosphate <=> CDP-ethanolamine. CTP + Ethanolamine phosphate <=> Diphosphate + CDP-ethanolamine (R02038, EC 2.7.7.14). Catalysed by ethanolamine-phosphate cytidylyltransferase: PCYT2 (141113544).
(3) CDP-ethanolamine <=> Phosphatidylethanolamine. CDP-ethanolamine + 1,2-Diacyl-sn-glycerol <=> CMP + Phosphatidylethanolamine (R02057, EC 2.7.8.1). Catalysed by ethanolaminephosphotransferase: SELENOI (141139246), 141146062; choline/ethanolamine phosphotransferase: CEPT1.

Glycogen biosynthesis, glucose-1P => glycogen/starch (module M00854, complete in this genome)
(1) D-Glucose 1-phosphate <=> UDP-glucose. Reaction R00289 (UGP2), as in step 1 of module M00129.
(2) UDP-glucose <=> Amylose. UDP-glucose + Amylose <=> UDP + Amylose (R00292, EC 2.4.1.11). Catalysed by glycogen synthase: GYS1 (141110970), GYS2 (141132693); glycogenin: 141113483, GYG1 (141139609).
(3) From the substrate of step 1: D-Glucose 1-phosphate <=> ADP-glucose. Reaction R00948. No gene is listed for this step.
(4) ADP-glucose <=> Amylose. Reaction R02421. No gene is listed for this step.
(5) Amylose <=> Starch (R02110, EC 2.4.1.18). Catalysed by 1,4-alpha-glucan branching enzyme: GBE1 (141129177).

Lipoic acid biosynthesis, animals and bacteria, octanoyl-ACP => dihydrolipoyl-H => dihydrolipoyl-E2 (module M00883, complete in this genome)
(1) Octanoyl-[acp] <=> [Glycine cleavage system H]-N6-octanoyl-L-lysine. Octanoyl-[acp] + Glycine cleavage system H <=> [Glycine cleavage system H]-N6-octanoyl-L-lysine + Acyl-carrier protein (R12428, EC 2.3.1.181). Catalysed by lipoyl(octanoyl) transferase 2: LIPT2 (141126777).
(2) [Glycine cleavage system H]-N6-octanoyl-L-lysine <=> Dihydrolipoylprotein. [Glycine cleavage system H]-N6-octanoyl-L-lysine + [Fe-S] cluster scaffold protein carrying a [4Fe-4S]2+ cluster + 2 S-Adenosyl-L-methionine + 2 Reduced [2Fe-2S] ferredoxin + 8 H+ <=> Dihydrolipoylprotein + [Fe-S] cluster scaffold protein + 2 Hydrogen sulfide + 4 Fe2+ + 2 L-Methionine + 2 5'-Deoxyadenosine + 2 Oxidized [2Fe-2S] ferredoxin (R12424, EC 2.8.1.8). Catalysed by lipoyl synthase: LIAS (141116413).
(3) Dihydrolipoylprotein <=> Enzyme N6-(dihydrolipoyl)lysine. Dihydrolipoylprotein + Lipoyl-carrier protein E2 <=> Glycine cleavage system H + Enzyme N6-(dihydrolipoyl)lysine (R12432, EC 2.3.1.204). Catalysed by lipoyltransferase 1: LIPT1 (141129888).

Betaine metabolism, animals, betaine => glycine (module M00974, complete in this genome)
(1) Betaine <=> N,N-Dimethylglycine. Betaine + L-Homocysteine <=> N,N-Dimethylglycine + L-Methionine (R02821, EC 2.1.1.5). Catalysed by betaine-homocysteine S-methyltransferase: 141134188.
(2) N,N-Dimethylglycine <=> Sarcosine. N,N-Dimethylglycine + Tetrahydrofolate + Electron-transferring flavoprotein <=> Sarcosine + 5,10-Methylenetetrahydrofolate + Reduced electron-transferring flavoprotein (R01565, EC 1.5.8.4). Catalysed by dimethylglycine dehydrogenase: DMGDH (141134171).
(3) Sarcosine <=> Glycine. Sarcosine + Tetrahydrofolate + Electron-transferring flavoprotein <=> Glycine + 5,10-Methylenetetrahydrofolate + Reduced electron-transferring flavoprotein (R00611, EC 1.5.8.3). Catalysed by sarcosine dehydrogenase: SARDH (141108244).

GDP-Man biosynthesis, Man => GDP-Man (module M01015, complete in this genome)
(1) D-Mannose <=> D-Mannose 6-phosphate. ATP + D-Mannose <=> ADP + D-Mannose 6-phosphate (R01326, EC 2.7.1.1). Catalysed by hexokinase: 141106072.
(2) D-Mannose 6-phosphate <=> D-Mannose 1-phosphate (R01818, EC 5.4.2.8). Catalysed by phosphomannomutase: PMM1 (141103303), PMM2 (141146606).
(3) D-Mannose 1-phosphate <=> GDP-mannose. GTP + D-Mannose 1-phosphate <=> Diphosphate + GDP-mannose (R00885, EC 2.7.7.13). Catalysed by mannose-1-phosphate guanylyltransferase: GMPPB (141102732), GMPPA (141147165).

Lactosylceramide biosynthesis (module M00066, complete in this genome)
(1) N-Acylsphingosine <=> Glucosylceramide. UDP-glucose + N-Acylsphingosine <=> UDP + Glucosylceramide (R01497, EC 2.4.1.80). Catalysed by ceramide glucosyltransferase: UGCG (141102575).
(2) Glucosylceramide <=> Lactosylceramide. Glucosylceramide + UDP-alpha-D-galactose <=> Lactosylceramide + UDP (R03354, EC 2.4.1.274). Catalysed by beta-1,4-galactosyltransferase 6: B4GALT6 (141145136); beta-1,4-galactosyltransferase 5: B4GALT5 (141113575).

Glutathione biosynthesis, glutamate => glutathione (module M00118, complete in this genome)
(1) L-Glutamate <=> gamma-L-Glutamyl-L-cysteine. ATP + L-Glutamate + L-Cysteine <=> ADP + Orthophosphate + gamma-L-Glutamyl-L-cysteine (R00894, EC 6.3.2.2). Catalysed by glutamate---cysteine ligase catalytic subunit: GCLC (141139990); glutamate---cysteine ligase regulatory subunit: GCLM (141103480).
(2) gamma-L-Glutamyl-L-cysteine <=> Glutathione. ATP + gamma-L-Glutamyl-L-cysteine + Glycine <=> ADP + Orthophosphate + Glutathione (R00497, EC 6.3.2.3). Catalysed by glutathione synthase: GSS (141113476).

Cholecalciferol biosynthesis (module M00103, complete in this genome)
(1) 7-Dehydrocholesterol <=> Vitamin D3. 7-Dehydrocholesterol + hn <=> Vitamin D3 (R03311). Non-enzymatic.
(2) Vitamin D3 <=> Calcidiol. Calcidiol + [Oxidized NADPH---hemoprotein reductase] + H2O <=> Vitamin D3 + [Reduced NADPH---hemoprotein reductase] + Oxygen (R03611, EC 1.14.14.24). Catalysed by vitamin D 25-hydroxylase: CYP2R1 (141111815).
(3) Calcidiol <=> Calcitriol. Calcidiol + 2 Reduced adrenal ferredoxin + 2 H+ + Oxygen <=> Calcitriol + Oxidized adrenal ferredoxin + H2O (R03610, EC 1.14.15.18). Catalysed by calcidiol 1-monooxygenase (25-hydroxyvitamin D3 1alpha-hydroxylase): CYP27B1 (141129835).
